Path2Models BMID000000142525: Ubiquinone and other terpenoid-quinone biosynthesis
Organism: Listeria monocytogenes ATCC 19117
13 reactions and 10 genes.
The model assigns no subsystems; reactions are grouped by the KEGG pathway of their KEGG reaction, so a group may be only a fragment of its pathway. Arrows are two-way because the pipeline did not curate directions.

reaction | equation | compartment | EC | gene rule | PMID
MNXR32993_i: 4-(2-carboxyphenyl)-4-oxobutanoyl-CoA dehydratase (cyclizing) | H2O + 1,4-dihydroxy-2-naphthoyl-CoA(4-) <-> H(+) + 4-(2'-carboxyphenyl)-4-oxobutyryl-CoA | intracellular | 4.1.3.36 | LMOATCC19117_1688 | -
MNXR33936_i: O-Succinylbenzoate:CoA ligase (AMP-forming) | diphosphate(3-) + AMP + 4-(2'-carboxyphenyl)-4-oxobutyryl-CoA <-> CoA + 2-succinatobenzoate + ATP | intracellular | 6.2.1.26 | LMOATCC19117_1687 | -
MNXR4945_i: (1R,6R)-6-hydroxy-2-succinylcyclohexa-2,4-diene-1-carboxylate hydrolyase (2-succinylbenzoate-forming) | 2-succinatobenzoate + H2O <-> (1R,6R)-2-(3-carboxylatopropanoyl)-6-hydroxycyclohexa-2,4-diene-1-carboxylate | intracellular | 4.2.1.113 | LMOATCC19117_2530 | -
MNXR57288_i: 2-succinyl-6-hydroxy-2,4-cyclohexadiene-1-carboxylate synthase | (1R,6R)-2-(3-carboxylatopropanoyl)-6-hydroxycyclohexa-2,4-diene-1-carboxylate + pyruvate <-> 2-succinyl-5-enolpyruvyl-6-hydroxy-3-cyclohexene-1-carboxylate | intracellular | 4.2.99.20 | LMOATCC19117_1689 | -
MNXR57284_i: 2-succinyl-5-enolpyruvyl-6-hydroxy-3-cyclohexene-1-carboxylate synthase | H(+) + 2-oxoglutarate + isochorismate(2-) <-> CO(2) + 2-succinyl-5-enolpyruvyl-6-hydroxy-3-cyclohexene-1-carboxylate | intracellular | 2.2.1.9 | LMOATCC19117_1690 | -
MNXR59899_i: all-trans-polyprenyl diphosphate:1,4-dihydroxy-2-naphthoate polyprenyltransferase | 1,4-dihydroxy-2-naphthoate + all-trans-Octaprenyl diphosphate <-> diphosphate(3-) + CO(2) + 2-Demethylmenaquinone | intracellular | 2.5.1.74 | LMOATCC19117_1692 | -
MNXR59755_i: S-adenosyl-L-methione:demethylmenaquinone methyltransferase | H(+) + S-adenosyl-L-homocysteine + Menaquinone <-> S-adenosyl-L-methionine + 2-Demethylmenaquinone | intracellular | 2.1.1.163 | LMOATCC19117_1949 | -
MNXR60302_i: R06859 | H(+) + Phylloquinone + S-adenosyl-L-homocysteine <-> S-adenosyl-L-methionine + demethylphylloquinone | intracellular | 2.1.1.163 | LMOATCC19117_1949 | -
MNXR60301_i: R06858 | 1,4-dihydroxy-2-naphthoate + Phytyl diphosphate <-> diphosphate(3-) + CO(2) + demethylphylloquinone | intracellular | 2.5.1.- | LMOATCC19117_1692 | -
MNXR60917_i: R08774 | S-adenosyl-L-homocysteine + 2-Polyprenyl-3-methyl-6-methoxy-1,4-benzoquinone <-> S-adenosyl-L-methionine + 2-Polyprenyl-6-methoxy-1,4-benzoquinone | intracellular | 2.1.1.201 | LMOATCC19117_1949 | -
MNXR56039_i: methyltransferase | H(+) + S-adenosyl-L-homocysteine + 2-Octaprenyl-3-methyl-6-methoxy-1,4-benzoquinone <-> S-adenosyl-L-methionine + 6-methoxy-2-octaprenyl-1,4-benzoquinone | intracellular | 2.1.1.163, 2.1.1.201 | LMOATCC19117_1949 | -
MNXR3070_i: chorismate hydroxymutase | chorismate(2-) <-> isochorismate(2-) | intracellular | 5.4.4.2, 5.4.99.6 | LMOATCC19117_1691 | -
MNXR32524_i: L-tyrosine:2-oxoglutarate aminotransferase | 2-oxoglutarate + L-tyrosine zwitterion <-> 3-(4-hydroxyphenyl)pyruvate + L-glutamate | intracellular | 2.6.1.1, 2.6.1.5, 2.6.1.57, 2.6.1.9 | LMOATCC19117_1915 or LMOATCC19117_1943 | -

Genes: LMOATCC19117_1689, LMOATCC19117_1688, LMOATCC19117_1687, LMOATCC19117_2530, LMOATCC19117_1690, LMOATCC19117_1691, LMOATCC19117_1949, LMOATCC19117_1692, LMOATCC19117_1915, LMOATCC19117_1943